TCA Cycle in an organism or community that the file does not name
Subsystem of AAA027M14Balanced (celawson87/reverseEcology), a genome-scale metabolic model of an organism or community that the file does not name. It holds 3 reactions and 2 genes.

1. Isocitrate:NADP+ oxidoreductase (decarboxylating), EC 1.1.1.42
   NADP + Isocitrate <-> H+ + Oxalosuccinate + NADPH  (cytoplasm)
   Genes: kb|g.236162.CDS.173

2. Oxalosuccinate:NADP+ oxidoreductase (decarboxylating), EC 1.1.1.42
   H+ + Oxalosuccinate -> 2-Oxoglutarate + CO2  (cytoplasm)
   Genes: kb|g.236162.CDS.173

3. (S)-Malate hydro-lyase, EC 4.2.1.2
   L-Malate <-> H2O + Fumarate  (cytoplasm)
   Genes: kb|g.236162.CDS.443